Degradation of aromatic compounds - Scardovia inopinata
KEGG pathway sij01220
Organism: Scardovia inopinata (Prokaryotes > Bacteria > Actinomycetota > Scardovia)
Derived from the reference map by orthology, which does not show that the pathway is active here.
Class: Pathway map

## Reactions
Acetaldehyde => Acetyl-CoA. Acetaldehyde + CoA + NAD+ <=> Acetyl-CoA + NADH + H+ (R00228, EC 1.2.1.10). Catalysed by acetaldehyde dehydrogenase / alcohol dehydrogenase: SCIP_0189.
2-Carboxy-2,5-dihydro-5-oxofuran-2-acetate => 2-Oxo-2,3-dihydrofuran-5-acetate. 2-Carboxy-2,5-dihydro-5-oxofuran-2-acetate <=> 2-Oxo-2,3-dihydrofuran-5-acetate + CO2 (R03470, EC 4.1.1.44). Catalysed by 4-carboxymuconolactone decarboxylase: SCIP_0574.
1-Hydroxymethylnaphthalene => 1-Naphthaldehyde. 1-Hydroxymethylnaphthalene + NAD+ <=> 1-Naphthaldehyde + NADH + H+ (R06917, EC 1.1.1.1). Catalysed by acetaldehyde dehydrogenase / alcohol dehydrogenase: SCIP_0189.
(2-Naphthyl)methanol => 2-Naphthaldehyde. (2-Naphthyl)methanol + NAD+ <=> 2-Naphthaldehyde + NADH + H+ (R06927, EC 1.1.1.1). Catalysed by acetaldehyde dehydrogenase / alcohol dehydrogenase: SCIP_0189.
